Degradation of aromatic compounds - Natronosalvus halobius
KEGG pathway halv01220
Organism: Natronosalvus halobius (Prokaryotes > Archaea > Methanobacteriota > Natronosalvus)
The steps and any description are KEGG's general ones. This genome's genes are matched to them by orthology.
Class: Pathway map

[Reactions]
* Catechol => 2-Hydroxymuconate semialdehyde. Catechol + Oxygen <=> 2-Hydroxymuconate semialdehyde (R00816, EC 1.13.11.2). Catalysed by catechol 2,3-dioxygenase: NGM15_00710.
* 4-Methylcatechol => 2-Hydroxy-5-methyl-cis,cis-muconic semialdehyde. 4-Methylcatechol + Oxygen <=> 2-Hydroxy-5-methyl-cis,cis-muconic semialdehyde (R05295, EC 1.13.11.2). Catalysed by catechol 2,3-dioxygenase: NGM15_00710.
* 2,3-Dihydroxytoluene => 2-Hydroxy-6-keto-2,4-heptadienoate. 2,3-Dihydroxytoluene + Oxygen <=> 2-Hydroxy-6-keto-2,4-heptadienoate (R04089, EC 1.13.11.2). Catalysed by catechol 2,3-dioxygenase: NGM15_00710.
* 3-Vinylcatechol => 2-Hydroxy-6-oxoocta-2,4,7-trienoate. 3-Vinylcatechol + Oxygen <=> 2-Hydroxy-6-oxoocta-2,4,7-trienoate (R05404, EC 1.13.11.2). Catalysed by catechol 2,3-dioxygenase: NGM15_00710.
